A KEGG organism pathway
Organism: Microvirga sp. 17 mud 1-3 (Prokaryotes > Bacteria > Alphaproteobacteria > Microvirga)
Projected from a reference pathway through KEGG orthologs, so not all of it need apply to this organism.

Reaction sequence 1:
1) Acetyl-[acyl-carrier protein] + Malonyl-[acyl-carrier protein] => Acetoacetyl-[acp]. Acetyl-[acyl-carrier protein] + Malonyl-[acyl-carrier protein] <=> Acetoacetyl-[acp] + CO2 + Acyl-carrier protein (R04355, EC 2.3.1.179, 2.3.1.41). Catalysed by 3-oxoacyl-[acyl-carrier-protein] synthase I: C4E04_20260; 3-oxoacyl-[acyl-carrier-protein] synthase II: fabF (C4E04_12660), C4E04_19740, C4E04_19745.
2) Acetoacetyl-[acp] => (3R)-3-Hydroxybutanoyl-[acyl-carrier protein]. (3R)-3-Hydroxybutanoyl-[acyl-carrier protein] + NADP+ <=> Acetoacetyl-[acp] + NADPH + H+ (R04533, EC 1.1.1.100). Catalysed by 3-oxoacyl-[acyl-carrier protein] reductase: C4E04_03200, C4E04_07315, C4E04_07790, fabG (C4E04_12670), C4E04_19735.
3) (3R)-3-Hydroxybutanoyl-[acyl-carrier protein] => But-2-enoyl-[acyl-carrier protein]. (3R)-3-Hydroxybutanoyl-[acyl-carrier protein] <=> But-2-enoyl-[acyl-carrier protein] + H2O (R04428, EC 4.2.1.59). Catalysed by 3-hydroxyacyl-[acyl-carrier protein] dehydratase / trans-2-decenoyl-[acyl-carrier protein] isomerase: C4E04_20255; 3-hydroxyacyl-[acyl-carrier-protein] dehydratase: fabZ (C4E04_09425), C4E04_19750.
4) But-2-enoyl-[acyl-carrier protein] => Butyryl-[acp]. Butyryl-[acp] + NAD+ <=> But-2-enoyl-[acyl-carrier protein] + NADH + H+ (R04429, EC 1.3.1.9). Catalysed by enoyl-[acyl-carrier protein] reductase I: C4E04_01095, C4E04_06845, C4E04_20270. Alternatively: Butyryl-[acp] + NADP+ <=> But-2-enoyl-[acyl-carrier protein] + NADPH + H+ (R04430, EC 1.3.1.10). Catalysed by enoyl-[acyl-carrier protein] reductase I: C4E04_01095, C4E04_06845, C4E04_20270.
5) Butyryl-[acp] + Malonyl-[acyl-carrier protein] => 3-Oxohexanoyl-[acp]. Butyryl-[acp] + Malonyl-[acyl-carrier protein] <=> 3-Oxohexanoyl-[acp] + CO2 + Acyl-carrier protein (R04952, EC 2.3.1.179, 2.3.1.41). Catalysed by 3-oxoacyl-[acyl-carrier-protein] synthase I: C4E04_20260; 3-oxoacyl-[acyl-carrier-protein] synthase II: fabF, C4E04_19740, C4E04_19745.
6) 3-Oxohexanoyl-[acp] => (3R)-3-Hydroxyhexanoyl-[acyl-carrier protein]. (3R)-3-Hydroxyhexanoyl-[acyl-carrier protein] + NADP+ <=> 3-Oxohexanoyl-[acp] + NADPH + H+ (R04953, EC 1.1.1.100). Catalysed by 3-oxoacyl-[acyl-carrier protein] reductase: C4E04_03200, C4E04_07315, C4E04_07790, fabG, C4E04_19735.
7) (3R)-3-Hydroxyhexanoyl-[acyl-carrier protein] => trans-Hex-2-enoyl-[acp]. (3R)-3-Hydroxyhexanoyl-[acyl-carrier protein] <=> trans-Hex-2-enoyl-[acp] + H2O (R04954, EC 4.2.1.59). Catalysed by 3-hydroxyacyl-[acyl-carrier protein] dehydratase / trans-2-decenoyl-[acyl-carrier protein] isomerase: C4E04_20255; 3-hydroxyacyl-[acyl-carrier-protein] dehydratase: fabZ, C4E04_19750.
8) trans-Hex-2-enoyl-[acp] => Hexanoyl-[acp]. Hexanoyl-[acp] + NAD+ <=> trans-Hex-2-enoyl-[acp] + NADH + H+ (R04955, EC 1.3.1.9). Catalysed by enoyl-[acyl-carrier protein] reductase I: C4E04_01095, C4E04_06845, C4E04_20270. Alternatively: Hexanoyl-[acp] + NADP+ <=> trans-Hex-2-enoyl-[acp] + NADPH + H+ (R04956, EC 1.3.1.10). Catalysed by enoyl-[acyl-carrier protein] reductase I: C4E04_01095, C4E04_06845, C4E04_20270.
9) Hexanoyl-[acp] + Malonyl-[acyl-carrier protein] => 3-Oxooctanoyl-[acp]. Hexanoyl-[acp] + Malonyl-[acyl-carrier protein] <=> 3-Oxooctanoyl-[acp] + CO2 + Acyl-carrier protein (R04957, EC 2.3.1.179, 2.3.1.41). Catalysed by 3-oxoacyl-[acyl-carrier-protein] synthase I: C4E04_20260; 3-oxoacyl-[acyl-carrier-protein] synthase II: fabF, C4E04_19740, C4E04_19745.
10) 3-Oxooctanoyl-[acp] => (3R)-3-Hydroxyoctanoyl-[acyl-carrier protein]. (3R)-3-Hydroxyoctanoyl-[acyl-carrier protein] + NADP+ <=> 3-Oxooctanoyl-[acp] + NADPH + H+ (R04536, EC 1.1.1.100). Catalysed by 3-oxoacyl-[acyl-carrier protein] reductase: C4E04_03200, C4E04_07315, C4E04_07790, fabG, C4E04_19735.
11) (3R)-3-Hydroxyoctanoyl-[acyl-carrier protein] => trans-Oct-2-enoyl-[acp]. (3R)-3-Hydroxyoctanoyl-[acyl-carrier protein] <=> trans-Oct-2-enoyl-[acp] + H2O (R04537, EC 4.2.1.59). Catalysed by 3-hydroxyacyl-[acyl-carrier protein] dehydratase / trans-2-decenoyl-[acyl-carrier protein] isomerase: C4E04_20255; 3-hydroxyacyl-[acyl-carrier-protein] dehydratase: fabZ, C4E04_19750.
12) trans-Oct-2-enoyl-[acp] => Octanoyl-[acp]. Octanoyl-[acp] + NAD+ <=> trans-Oct-2-enoyl-[acp] + NADH + H+ (R04958, EC 1.3.1.9). Catalysed by enoyl-[acyl-carrier protein] reductase I: C4E04_01095, C4E04_06845, C4E04_20270. Alternatively: Octanoyl-[acp] + NADP+ <=> trans-Oct-2-enoyl-[acp] + NADPH + H+ (R04959, EC 1.3.1.10). Catalysed by enoyl-[acyl-carrier protein] reductase I: C4E04_01095, C4E04_06845, C4E04_20270.
13) Octanoyl-[acp] + Malonyl-[acyl-carrier protein] => 3-Oxodecanoyl-[acp]. Octanoyl-[acp] + Malonyl-[acyl-carrier protein] <=> 3-Oxodecanoyl-[acp] + CO2 + Acyl-carrier protein (R04960, EC 2.3.1.179, 2.3.1.41). Catalysed by 3-oxoacyl-[acyl-carrier-protein] synthase I: C4E04_20260; 3-oxoacyl-[acyl-carrier-protein] synthase II: fabF, C4E04_19740, C4E04_19745.
14) 3-Oxodecanoyl-[acp] => (3R)-3-Hydroxydecanoyl-[acyl-carrier protein]. (3R)-3-Hydroxydecanoyl-[acyl-carrier protein] + NADP+ <=> 3-Oxodecanoyl-[acp] + NADPH (R04534, EC 1.1.1.100). Catalysed by 3-oxoacyl-[acyl-carrier protein] reductase: C4E04_03200, C4E04_07315, C4E04_07790, fabG, C4E04_19735.
15) (3R)-3-Hydroxydecanoyl-[acyl-carrier protein] => trans-Dec-2-enoyl-[acp]. (3R)-3-Hydroxydecanoyl-[acyl-carrier protein] <=> trans-Dec-2-enoyl-[acp] + H2O (R04535, EC 4.2.1.59). Catalysed by 3-hydroxyacyl-[acyl-carrier protein] dehydratase / trans-2-decenoyl-[acyl-carrier protein] isomerase: C4E04_20255; 3-hydroxyacyl-[acyl-carrier-protein] dehydratase: fabZ, C4E04_19750.
16) trans-Dec-2-enoyl-[acp] => Decanoyl-[acp]. Decanoyl-[acp] + NAD+ <=> trans-Dec-2-enoyl-[acp] + NADH + H+ (R04961, EC 1.3.1.9). Catalysed by enoyl-[acyl-carrier protein] reductase I: C4E04_01095, C4E04_06845, C4E04_20270. Alternatively: Decanoyl-[acp] + NADP+ <=> trans-Dec-2-enoyl-[acp] + NADPH + H+ (R04962, EC 1.3.1.10). Catalysed by enoyl-[acyl-carrier protein] reductase I: C4E04_01095, C4E04_06845, C4E04_20270.
17) Decanoyl-[acp] + Malonyl-[acyl-carrier protein] => 3-Oxododecanoyl-[acp]. Decanoyl-[acp] + Malonyl-[acyl-carrier protein] <=> 3-Oxododecanoyl-[acp] + CO2 + Acyl-carrier protein (R04963, EC 2.3.1.179, 2.3.1.41). Catalysed by 3-oxoacyl-[acyl-carrier-protein] synthase I: C4E04_20260; 3-oxoacyl-[acyl-carrier-protein] synthase II: fabF, C4E04_19740, C4E04_19745.
18) 3-Oxododecanoyl-[acp] => (3R)-3-Hydroxydodecanoyl-[acyl-carrier protein]. (3R)-3-Hydroxydodecanoyl-[acyl-carrier protein] + NADP+ <=> 3-Oxododecanoyl-[acp] + NADPH + H+ (R04964, EC 1.1.1.100). Catalysed by 3-oxoacyl-[acyl-carrier protein] reductase: C4E04_03200, C4E04_07315, C4E04_07790, fabG, C4E04_19735.
19) (3R)-3-Hydroxydodecanoyl-[acyl-carrier protein] => trans-Dodec-2-enoyl-[acp]. (3R)-3-Hydroxydodecanoyl-[acyl-carrier protein] <=> trans-Dodec-2-enoyl-[acp] + H2O (R04965, EC 4.2.1.59). Catalysed by 3-hydroxyacyl-[acyl-carrier protein] dehydratase / trans-2-decenoyl-[acyl-carrier protein] isomerase: C4E04_20255; 3-hydroxyacyl-[acyl-carrier-protein] dehydratase: fabZ, C4E04_19750.
20) trans-Dodec-2-enoyl-[acp] => Dodecanoyl-[acyl-carrier protein]. Dodecanoyl-[acyl-carrier protein] + NAD+ <=> trans-Dodec-2-enoyl-[acp] + NADH + H+ (R04724, EC 1.3.1.9). Catalysed by enoyl-[acyl-carrier protein] reductase I: C4E04_01095, C4E04_06845, C4E04_20270. Alternatively: Dodecanoyl-[acyl-carrier protein] + NADP+ <=> trans-Dodec-2-enoyl-[acp] + NADPH + H+ (R04725, EC 1.3.1.10). Catalysed by enoyl-[acyl-carrier protein] reductase I: C4E04_01095, C4E04_06845, C4E04_20270.
21) Dodecanoyl-[acyl-carrier protein] + Malonyl-[acyl-carrier protein] => 3-Oxotetradecanoyl-[acp]. Dodecanoyl-[acyl-carrier protein] + Malonyl-[acyl-carrier protein] <=> 3-Oxotetradecanoyl-[acp] + CO2 + Acyl-carrier protein (R04726, EC 2.3.1.179, 2.3.1.41). Catalysed by 3-oxoacyl-[acyl-carrier-protein] synthase I: C4E04_20260; 3-oxoacyl-[acyl-carrier-protein] synthase II: fabF, C4E04_19740, C4E04_19745.
22) 3-Oxotetradecanoyl-[acp] => (3R)-3-Hydroxytetradecanoyl-[acyl-carrier protein]. (3R)-3-Hydroxytetradecanoyl-[acyl-carrier protein] + NADP+ <=> 3-Oxotetradecanoyl-[acp] + NADPH + H+ (R04566, EC 1.1.1.100). Catalysed by 3-oxoacyl-[acyl-carrier protein] reductase: C4E04_03200, C4E04_07315, C4E04_07790, fabG, C4E04_19735.
23) (3R)-3-Hydroxytetradecanoyl-[acyl-carrier protein] => trans-Tetradec-2-enoyl-[acp]. (3R)-3-Hydroxytetradecanoyl-[acyl-carrier protein] <=> trans-Tetradec-2-enoyl-[acp] + H2O (R04568, EC 4.2.1.59). Catalysed by 3-hydroxyacyl-[acyl-carrier protein] dehydratase / trans-2-decenoyl-[acyl-carrier protein] isomerase: C4E04_20255; 3-hydroxyacyl-[acyl-carrier-protein] dehydratase: fabZ, C4E04_19750.
24) trans-Tetradec-2-enoyl-[acp] => Tetradecanoyl-[acp]. Tetradecanoyl-[acp] + NAD+ <=> trans-Tetradec-2-enoyl-[acp] + NADH + H+ (R04966, EC 1.3.1.9). Catalysed by enoyl-[acyl-carrier protein] reductase I: C4E04_01095, C4E04_06845, C4E04_20270. Alternatively: Tetradecanoyl-[acp] + NADP+ <=> trans-Tetradec-2-enoyl-[acp] + NADPH + H+ (R04967, EC 1.3.1.10). Catalysed by enoyl-[acyl-carrier protein] reductase I: C4E04_01095, C4E04_06845, C4E04_20270.
25) Tetradecanoyl-[acp] + Malonyl-[acyl-carrier protein] => 3-Oxohexadecanoyl-[acp]. Tetradecanoyl-[acp] + Malonyl-[acyl-carrier protein] <=> 3-Oxohexadecanoyl-[acp] + CO2 + Acyl-carrier protein (R04968, EC 2.3.1.179, 2.3.1.41). Catalysed by 3-oxoacyl-[acyl-carrier-protein] synthase I: C4E04_20260; 3-oxoacyl-[acyl-carrier-protein] synthase II: fabF, C4E04_19740, C4E04_19745.
26) 3-Oxohexadecanoyl-[acp] => (3R)-3-Hydroxypalmitoyl-[acyl-carrier protein]. (3R)-3-Hydroxypalmitoyl-[acyl-carrier protein] + NADP+ <=> 3-Oxohexadecanoyl-[acp] + NADPH + H+ (R04543, EC 1.1.1.100). Catalysed by 3-oxoacyl-[acyl-carrier protein] reductase: C4E04_03200, C4E04_07315, C4E04_07790, fabG, C4E04_19735.
27) (3R)-3-Hydroxypalmitoyl-[acyl-carrier protein] => trans-Hexadec-2-enoyl-[acp]. (3R)-3-Hydroxypalmitoyl-[acyl-carrier protein] <=> trans-Hexadec-2-enoyl-[acp] + H2O (R04544, EC 4.2.1.59). Catalysed by 3-hydroxyacyl-[acyl-carrier protein] dehydratase / trans-2-decenoyl-[acyl-carrier protein] isomerase: C4E04_20255; 3-hydroxyacyl-[acyl-carrier-protein] dehydratase: fabZ, C4E04_19750.
28) trans-Hexadec-2-enoyl-[acp] => Hexadecanoyl-[acp]. Hexadecanoyl-[acp] + NAD+ <=> trans-Hexadec-2-enoyl-[acp] + NADH + H+ (R04969, EC 1.3.1.9). Catalysed by enoyl-[acyl-carrier protein] reductase I: C4E04_01095, C4E04_06845, C4E04_20270. Alternatively: Hexadecanoyl-[acp] + NADP+ <=> trans-Hexadec-2-enoyl-[acp] + NADPH + H+ (R04970, EC 1.3.1.10). Catalysed by enoyl-[acyl-carrier protein] reductase I: C4E04_01095, C4E04_06845, C4E04_20270.

Reaction sequence 2 (genes listed for only part of it):
1) Acetyl-CoA => Malonyl-CoA. ATP + Acetyl-CoA + HCO3- <=> ADP + Orthophosphate + Malonyl-CoA (R00742, EC 6.4.1.2). Catalysed by acetyl-CoA carboxylase, biotin carboxylase subunit: accC (C4E04_09035); acetyl-CoA carboxylase carboxyl transferase subunit alpha: C4E04_02865; acetyl-CoA carboxylase carboxyl transferase subunit beta: C4E04_19510; acetyl-CoA carboxylase biotin carboxyl carrier protein: accB (C4E04_09040).
2) Malonyl-CoA => Malonyl-[acyl-carrier protein]. Malonyl-CoA + Acyl-carrier protein <=> CoA + Malonyl-[acyl-carrier protein] (R01626, EC 2.3.1.39). Catalysed by [acyl-carrier-protein] S-malonyltransferase: fabD (C4E04_12675).
3) From the substrate of step 1: Acetyl-CoA => Acetyl-[acyl-carrier protein]. Reaction R01624. No gene is listed for this step.
4) Acetyl-[acyl-carrier protein] + Malonyl-[acyl-carrier protein] => Acetoacetyl-[acp]. Reaction R04355 (C4E04_20260, fabF, C4E04_19740, C4E04_19745), as in step 1 of reaction sequence 1.
Alternative to steps 3-4: Acetyl-CoA + Malonyl-[acyl-carrier protein] => Acetoacetyl-[acp]. Acetyl-CoA + Malonyl-[acyl-carrier protein] <=> Acetoacetyl-[acp] + CoA + CO2 (R10707, EC 2.3.1.180). Catalysed by 3-oxoacyl-[acyl-carrier-protein] synthase III: C4E04_09705.

Reaction sequence 3 (genes listed for only part of it):
1) Palmitoyl-CoA => trans-Hexadec-2-enoyl-CoA. Palmitoyl-CoA + FAD <=> trans-Hexadec-2-enoyl-CoA + FADH2 (R01279, EC 1.3.99.-). Catalysed by acyl-CoA dehydrogenase: fadE (C4E04_16765).
2) trans-Hexadec-2-enoyl-CoA <=> (S)-3-Hydroxyhexadecanoyl-CoA. (S)-3-Hydroxyhexadecanoyl-CoA <=> trans-Hexadec-2-enoyl-CoA + H2O (R04738, EC 4.2.1.17). Catalysed by enoyl-CoA hydratase: C4E04_01540, C4E04_10960; 3-hydroxyacyl-CoA dehydrogenase / enoyl-CoA hydratase / 3-hydroxybutyryl-CoA epimerase: C4E04_16595.
3) (S)-3-Hydroxyhexadecanoyl-CoA <=> 3-Oxopalmitoyl-CoA. (S)-3-Hydroxyhexadecanoyl-CoA + NAD+ <=> 3-Oxopalmitoyl-CoA + NADH + H+ (R04737, EC 1.1.1.35). Catalysed by 3-hydroxyacyl-CoA dehydrogenase / enoyl-CoA hydratase / 3-hydroxybutyryl-CoA epimerase: C4E04_16595.
4) 3-Oxopalmitoyl-CoA <=> Tetradecanoyl-CoA + Acetyl-CoA. Reaction R03991. No gene is listed for this step.
5) Tetradecanoyl-CoA => trans-Tetradec-2-enoyl-CoA. Tetradecanoyl-CoA + FAD <=> trans-Tetradec-2-enoyl-CoA + FADH2 (R03990, EC 1.3.99.-). Catalysed by acyl-CoA dehydrogenase: fadE.
6) trans-Tetradec-2-enoyl-CoA <=> (S)-3-Hydroxytetradecanoyl-CoA. (S)-3-Hydroxytetradecanoyl-CoA <=> trans-Tetradec-2-enoyl-CoA + H2O (R04740, EC 4.2.1.17). Catalysed by enoyl-CoA hydratase: C4E04_01540, C4E04_10960; 3-hydroxyacyl-CoA dehydrogenase / enoyl-CoA hydratase / 3-hydroxybutyryl-CoA epimerase: C4E04_16595.
7) (S)-3-Hydroxytetradecanoyl-CoA <=> 3-Oxotetradecanoyl-CoA. (S)-3-Hydroxytetradecanoyl-CoA + NAD+ <=> 3-Oxotetradecanoyl-CoA + NADH (R04739, EC 1.1.1.35). Catalysed by 3-hydroxyacyl-CoA dehydrogenase / enoyl-CoA hydratase / 3-hydroxybutyryl-CoA epimerase: C4E04_16595.
8) 3-Oxotetradecanoyl-CoA <=> Lauroyl-CoA + Acetyl-CoA. Reaction R03858. No gene is listed for this step.
9) Lauroyl-CoA => 2-trans-Dodecenoyl-CoA. Lauroyl-CoA + FAD <=> 2-trans-Dodecenoyl-CoA + FADH2 (R03857, EC 1.3.99.-). Catalysed by acyl-CoA dehydrogenase: fadE.
10) 2-trans-Dodecenoyl-CoA <=> (S)-3-Hydroxydodecanoyl-CoA. (S)-3-Hydroxydodecanoyl-CoA <=> 2-trans-Dodecenoyl-CoA + H2O (R04170, EC 4.2.1.17). Catalysed by enoyl-CoA hydratase: C4E04_01540, C4E04_10960; 3-hydroxyacyl-CoA dehydrogenase / enoyl-CoA hydratase / 3-hydroxybutyryl-CoA epimerase: C4E04_16595.
11) (S)-3-Hydroxydodecanoyl-CoA <=> 3-Oxododecanoyl-CoA. (S)-3-Hydroxydodecanoyl-CoA + NAD+ <=> 3-Oxododecanoyl-CoA + NADH + H+ (R04741, EC 1.1.1.35). Catalysed by 3-hydroxyacyl-CoA dehydrogenase / enoyl-CoA hydratase / 3-hydroxybutyryl-CoA epimerase: C4E04_16595.
12) 3-Oxododecanoyl-CoA <=> Decanoyl-CoA + Acetyl-CoA. Reaction R04742. No gene is listed for this step.
13) Decanoyl-CoA => trans-Dec-2-enoyl-CoA. Decanoyl-CoA + FAD <=> trans-Dec-2-enoyl-CoA + FADH2 (R04754, EC 1.3.99.-). Catalysed by acyl-CoA dehydrogenase: fadE.
14) trans-Dec-2-enoyl-CoA <=> (S)-Hydroxydecanoyl-CoA. (S)-Hydroxydecanoyl-CoA <=> trans-Dec-2-enoyl-CoA + H2O (R04744, EC 4.2.1.17). Catalysed by enoyl-CoA hydratase: C4E04_01540, C4E04_10960; 3-hydroxyacyl-CoA dehydrogenase / enoyl-CoA hydratase / 3-hydroxybutyryl-CoA epimerase: C4E04_16595.
15) (S)-Hydroxydecanoyl-CoA <=> 3-Oxodecanoyl-CoA. Reaction R04743. No gene is listed for this step.
16) 3-Oxodecanoyl-CoA <=> Octanoyl-CoA + Acetyl-CoA. Reaction R03778. No gene is listed for this step.
17) Octanoyl-CoA => trans-Oct-2-enoyl-CoA. Octanoyl-CoA + FAD <=> trans-Oct-2-enoyl-CoA + FADH2 (R03777, EC 1.3.99.-). Catalysed by acyl-CoA dehydrogenase: fadE.
18) trans-Oct-2-enoyl-CoA <=> (S)-3-Hydroxyoctanoyl-CoA. (S)-3-Hydroxyoctanoyl-CoA <=> trans-Oct-2-enoyl-CoA + H2O (R04746, EC 4.2.1.17). Catalysed by enoyl-CoA hydratase: C4E04_01540, C4E04_10960; 3-hydroxyacyl-CoA dehydrogenase / enoyl-CoA hydratase / 3-hydroxybutyryl-CoA epimerase: C4E04_16595.
19) (S)-3-Hydroxyoctanoyl-CoA <=> 3-Oxooctanoyl-CoA. (S)-3-Hydroxyoctanoyl-CoA + NAD+ <=> 3-Oxooctanoyl-CoA + NADH + H+ (R04745, EC 1.1.1.35). Catalysed by 3-hydroxyacyl-CoA dehydrogenase / enoyl-CoA hydratase / 3-hydroxybutyryl-CoA epimerase: C4E04_16595.
20) 3-Oxooctanoyl-CoA <=> Hexanoyl-CoA + Acetyl-CoA. Reaction R04747. No gene is listed for this step.
21) Hexanoyl-CoA => trans-Hex-2-enoyl-CoA. Hexanoyl-CoA + FAD <=> trans-Hex-2-enoyl-CoA + FADH2 (R04751, EC 1.3.99.-). Catalysed by acyl-CoA dehydrogenase: fadE.
22) trans-Hex-2-enoyl-CoA <=> (S)-Hydroxyhexanoyl-CoA. (S)-Hydroxyhexanoyl-CoA <=> trans-Hex-2-enoyl-CoA + H2O (R04749, EC 4.2.1.17). Catalysed by enoyl-CoA hydratase: C4E04_01540, C4E04_10960; 3-hydroxyacyl-CoA dehydrogenase / enoyl-CoA hydratase / 3-hydroxybutyryl-CoA epimerase: C4E04_16595.
23) (S)-Hydroxyhexanoyl-CoA <=> 3-Oxohexanoyl-CoA. (S)-Hydroxyhexanoyl-CoA + NAD+ <=> 3-Oxohexanoyl-CoA + NADH + H+ (R04748, EC 1.1.1.35). Catalysed by 3-hydroxyacyl-CoA dehydrogenase / enoyl-CoA hydratase / 3-hydroxybutyryl-CoA epimerase: C4E04_16595.
24) 3-Oxohexanoyl-CoA <=> Butanoyl-CoA + Acetyl-CoA. Acetyl-CoA + Butanoyl-CoA <=> CoA + 3-Oxohexanoyl-CoA (R01177, EC 2.3.1.9). Catalysed by acetyl-CoA C-acetyltransferase: C4E04_02210, C4E04_02895, C4E04_16600.
25) Butanoyl-CoA <=> Crotonoyl-CoA. Butanoyl-CoA + FAD <=> FADH2 + Crotonoyl-CoA (R01175, EC 1.3.99.-). Catalysed by acyl-CoA dehydrogenase: fadE.
26) Crotonoyl-CoA <=> (S)-3-Hydroxybutanoyl-CoA. (S)-3-Hydroxybutanoyl-CoA <=> Crotonoyl-CoA + H2O (R03026, EC 4.2.1.17). Catalysed by enoyl-CoA hydratase: C4E04_01540, C4E04_10960; 3-hydroxyacyl-CoA dehydrogenase / enoyl-CoA hydratase / 3-hydroxybutyryl-CoA epimerase: C4E04_16595.
27) (S)-3-Hydroxybutanoyl-CoA <=> Acetoacetyl-CoA. (S)-3-Hydroxybutanoyl-CoA + NAD+ <=> Acetoacetyl-CoA + NADH + H+ (R01975, EC 1.1.1.35). Catalysed by 3-hydroxyacyl-CoA dehydrogenase / enoyl-CoA hydratase / 3-hydroxybutyryl-CoA epimerase: C4E04_16595.
28) Acetoacetyl-CoA <=> Acetyl-CoA. 2 Acetyl-CoA <=> CoA + Acetoacetyl-CoA (R00238, EC 2.3.1.9). Catalysed by acetyl-CoA C-acetyltransferase: C4E04_02210, C4E04_02895, C4E04_16600.

Further reactions:
Hexadecanoic acid => Palmitoyl-CoA. ATP + Hexadecanoic acid + CoA <=> AMP + Palmitoyl-CoA + Diphosphate (R01280, EC 6.2.1.3). Catalysed by long-chain-fatty-acid---CoA ligase: C4E04_04715, C4E04_05840.
Hexadecanoyl-[acp] => 3-Oxostearoyl-[acp]. Hexadecanoyl-[acp] + Malonyl-[acyl-carrier protein] <=> 3-Oxostearoyl-[acp] + Acyl-carrier protein + CO2 (R07762, EC 2.3.1.179, 2.3.1.41). Catalysed by 3-oxoacyl-[acyl-carrier-protein] synthase I: C4E04_20260; 3-oxoacyl-[acyl-carrier-protein] synthase II: fabF, C4E04_19740, C4E04_19745.
3-Oxostearoyl-[acp] => (3R)-3-Hydroxyoctadecanoyl-[acyl-carrier protein]. 3-Oxostearoyl-[acp] + NADPH + H+ <=> (3R)-3-Hydroxyoctadecanoyl-[acyl-carrier protein] + NADP+ (R07763, EC 1.1.1.100). Catalysed by 3-oxoacyl-[acyl-carrier protein] reductase: C4E04_03200, C4E04_07315, C4E04_07790, fabG, C4E04_19735.
(3R)-3-Hydroxyoctadecanoyl-[acyl-carrier protein] => (2E)-Octadecenoyl-[acp]. (3R)-3-Hydroxyoctadecanoyl-[acyl-carrier protein] <=> (2E)-Octadecenoyl-[acp] + H2O (R07764, EC 2.3.1.-, 4.2.1.-). Catalysed by 3-hydroxyacyl-[acyl-carrier-protein] dehydratase: fabZ, C4E04_19750.
(2E)-Octadecenoyl-[acp] => Octadecanoyl-[acyl-carrier protein]. (2E)-Octadecenoyl-[acp] + NADH + H+ <=> Octadecanoyl-[acyl-carrier protein] + NAD+ (R07765, EC 1.3.1.9). Catalysed by enoyl-[acyl-carrier protein] reductase I: C4E04_01095, C4E04_06845, C4E04_20270.

Name of this pathway: Fatty acid metabolism - Microvirga sp. 17 mud 1-3
KEGG pathway miv01212
Class: Pathway map

Modules complete in this genome:
beta-Oxidation, acyl-CoA synthesis (M00086)
Fatty acid biosynthesis, initiation (M00082)
Fatty acid biosynthesis, elongation (M00083)

Related pathways:
Citrate cycle (TCA cycle)
